AGORA2 Bacteroides vulgatus dnLKV7: Glutathione metabolism
Organism: Bacteroides vulgatus dnLKV7
7 reactions and 9 genes.

1. Alanyl Aminopeptidase (Cys-Gly), EC 3.4.11.1, 3.4.11.2, 3.4.11.23, 3.4.13.-, 3.4.13.18
   L-cysteinylglycine + Water → L-cysteine + Glycine  (cytosol)
   Genes: (C800_RS01370 or C800_RS05120) or C800_RS06735 or (C800_RS08630 or C800_RS18605) or C800_RS09075 or C800_RS09075

2. Gamma-Glutamylcysteine Synthetase, EC 6.3.2.2
   ATP + L-cysteine + L-glutamate → ADP + gamma-L-Glutamyl-L-cysteine + proton + hydrogenphosphate  (cytosol)

3. Glutathione Synthetase, EC 6.3.2.3
   ATP + gamma-L-Glutamyl-L-cysteine + Glycine → ADP + Reduced glutathione + proton + hydrogenphosphate  (cytosol)

4. Glutathione: 15-HPETE oxidoreductase
   15(S)-HPETE(1-) + 2 Reduced glutathione ⇌ Oxidized glutathione + Water + (15S)-15-Hydroxy-5,8,11-cis-13-trans-eicosatetraenoate  (cytosol)
   Genes: WP_008668754.1

5. Glutathione Peroxidase, EC 1.11.1.9
   2 Reduced glutathione + Hydrogen peroxide → Oxidized glutathione + 2 Water  (cytosol)
   Genes: WP_008668754.1 or WP_008668754.1

6. Gamma-glutamyltransferase, EC 2.3.2.2
   L-cysteinylglycine + L-glutamate → Reduced glutathione + Water  (cytosol)

7. trypanothione:hydroperoxide oxidoreductase
   N1,N8-Bis(glutathionyl)spermidine + Hydroperoxide ⇌ Water + ROH + Trypanothione disulfide  (cytosol)
   Genes: WP_016271702.1 or WP_005846375.1